One subsystem of 1285585.0 (lanl/friendlyNets), a genome-scale metabolic model of Megasphaera sp. BL7: 35 reactions and 25 genes.
The model file names no subsystems; reactions are grouped by the subsystem or pathway that their identifiers have in BiGG, VMH, KEGG or MetaCyc, so a group may be only a fragment of its pathway.

- Cob(I)yrinate diamide + ATP + H+ → Triphosphate + Adenosyl cobyrinate diamide in the cytosol. ATP:cob(I)yrinic acid-a,c-diamide Cobeta-adenosyltransferase (EC 2.5.1.17), encoded by EPP17050.1.
- 4 H2O + 4 ATP + 4 L-Glutamine + Adenosyl cobyrinate diamide → 4 ADP + 4 Phosphate + 4 L-Glutamate + 4 H+ + Adenosylcobyric acid in the cytosol. adenosylcobyric acid synthase (glutamine-hydrolysing) (EC 6.3.5.10), encoded by EPP16912.1.
- tRNA-Glu + ATP + L-Glutamate → L-Glutamyl-tRNA-Glu + PPi + AMP + H+ in the cytosol. L-Glutamate:tRNA(Glu) ligase (AMP-forming) (EC 6.1.1.17, 6.1.1.24), encoded by EPP15944.1 or EPP15944.1.
- NADPH + H+ + L-Glutamyl-tRNA-Glu ⇌ L-Glutamate1-semialdehyde + NADP + tRNA-Glu in the cytosol. L-glutamate-semialdehyde: NADP+ oxidoreductase(L-glutamyl-tRNA(Glu)-forming) (EC 1.2.1.70), encoded by EPP17131.1.
- L-Glutamate1-semialdehyde → 5-Aminolevulinate in the cytosol. (S)-4-Amino-5-oxopentanoate 4,5-aminomutase (EC 5.4.3.8), no gene assigned.
- 2 5-Aminolevulinate → 2 H2O + H+ + Porphobilinogen in the cytosol. 5-aminolevulinate hydro-lyase (adding 5-aminolevulinate and cyclizing; porphobilinogen-forming) (EC 4.2.1.24), encoded by EPP17132.1.
- 4 Porphobilinogen + H2O → Hydroxymethylbilane + 4 NH3 in the cytosol. porphobilinogen:(4-[2-carboxyethyl]-3-[carboxymethyl]pyrrol-2-yl)methyltransferase (hydrolysing) (EC 2.5.1.61, 4.3.1.8), encoded by EPP17134.1.
- Hydroxymethylbilane ⇌ UroporphyrinogenIII + H2O in the cytosol. Hydroxymethylbilane hydro-lyase(cyclizing) (EC 4.2.1.75), encoded by EPP17133.1.
- (R)-1-Aminopropan-2-yl phosphate + Adenosylcobyric acid + ATP → Adenosyl cobinamide phosphate + ADP + Phosphate + H+ in the cytosol. adenosylcobyric acid:(R)-1-aminopropan-2-yl phosphate ligase (EC 6.3.1.10), encoded by EPP16911.1.
- GTP + Adenosyl cobinamide phosphate → Adenosylcobinamide-GDP + PPi + H+ in the cytosol. Adenosyl cobinamide phosphate guanyltransferase (EC 2.7.7.62), encoded by EPP17065.1.
- alpha-Ribazole + Adenosylcobinamide-GDP ⇌ Calomide + H+ + GMP in the cytosol. Adenosylcobalamin 5'-phosphate synthase (EC 2.7.8.26), encoded by EPP17066.1.
- 1-Aminopropan-2-ol + ATP + Adenosylcobyric acid → ADP + Phosphate + H+ + Adenosyl cobinamide in the cytosol. adenosylcobyric acid:(R)-1-aminopropan-2-ol ligase (ADP-forming) (EC 6.3.1.10), encoded by EPP16911.1.
- Adenosyl cobinamide + ATP → ADP + H+ + Adenosyl cobinamide phosphate in the cytosol. Adenosyl cobinamide kinase (EC 2.7.1.156), encoded by EPP17065.1.
- GTP + Adenosyl cobinamide → GDP + H+ + Adenosyl cobinamide phosphate in the cytosol. rxn04413 (EC 2.7.1.156), encoded by EPP17065.1.
- Precorrin 2 + NAD ⇌ Sirohydrochlorin + NADH + 2 H+ in the cytosol. S-Adenosyl-L-methionine:uroporphyrin-III C-methyltransferase (EC 1.3.1.76), encoded by EPP17135.1.
- Co2+ + Sirohydrochlorin ⇌ Cobalt-precorrin 2 + 2 H+ in the cytosol. sirohydrochlorin cobalt-lyase (EC 4.99.1.3), encoded by EPP14858.1.
- S-Adenosyl-L-methionine + Cobalt-precorrin 2 ⇌ Cobalt-factor III + S-Adenosyl-homocysteine + H+ in the cytosol. S-adenosyl-L-methionine:cobalt-factor-II C20-methyltransferase (EC 2.1.1.151), encoded by EPP17195.1.
- S-Adenosyl-L-methionine + Cobalt-precorrin 4 ⇌ S-Adenosyl-homocysteine + Cobalt-precorrin 5 + H+ in the cytosol. cobalt-precorrin-4 methyltransferase (EC 2.1.1.133), encoded by EPP17222.1.
- S-Adenosyl-L-methionine + Cobalt-precorrin 5B ⇌ Cobalt-precorrin 6 + S-Adenosyl-homocysteine + H+ in the cytosol. S-adenosyl-L-methionine:cobalt-precorrin-5B (C1)-methyltransferase (EC 2.1.1.195), encoded by EPP17221.1.
- Cobalt-precorrin 3 + S-Adenosyl-L-methionine ⇌ S-Adenosyl-homocysteine + Cobalt-precorrin 4 in the cytosol. precorrin-3B C17-methyltransferase (EC 2.1.1.131), encoded by EPP17224.1.
- Cobalt-precorrin 6B + S-Adenosyl-L-methionine ⇌ S-Adenosyl-homocysteine + H+ + Cobalt-precorrin 7 in the cytosol. rxn07588 (EC 2.1.1.-, 2.1.1.132), encoded by EPP17226.1.
- S-Adenosyl-L-methionine + Cobalt-precorrin 7 ⇌ S-Adenosyl-homocysteine + H+ + Cobalt-precorrin 8 in the cytosol. S-adenosyl-L-methionine:cobalt-precorrin-7 C5-methyltransferase (EC 2.1.1.289), encoded by EPP17226.1.
- Cobalt-precorrin 8 + 2 H+ ⇌ Cobyrinate in the cytosol. precorrin-8X methylmutase (EC 5.4.1.2, 5.4.99.60), encoded by EPP17228.1.
- 2 H2O + 2 ATP + 2 L-Glutamine + Cobyrinate → Cob(II)yrinate diamide + 2 ADP + 2 Phosphate + 2 L-Glutamate + 2 H+ in the cytosol. cobyrinate:L-glutamine amido-ligase (ADP-forming) (EC 6.3.5.11), encoded by EPP17227.1.
- Cobalt-precorrin 7 + S-Adenosyl-L-methionine → CO2 + S-Adenosyl-homocysteine + Cobalt-precorrin 8 in the cytosol. S-adenosyl-L-methionine:precorrin-7 C15-methyltransferase (C-12-decarboxylating) (EC 2.1.1.196), encoded by EPP17226.1.
- NADPH + H+ + Cobalt-precorrin 6 ⇌ NADP + Cobalt-precorrin 6B in the cytosol. precorrin-6A reductase (EC 1.3.1.54), encoded by EPP17225.1.
- H2O + Cobalt-precorrin 5 ⇌ Cobalt-precorrin 5B + Acetaldehyde in the cytosol. cobalt-precorrin 5A acylhydrolase (EC 3.7.1.12), encoded by EPP17223.1.
- Siroheme + 2 H+ ⇌ Sirohydrochlorin + Fe2+ in the cytosol. S-Adenosyl-L-methionine:uroporphyrin-III C-methyltransferase (EC 4.99.1.4), encoded by EPP17135.1.
- Cobinamide + ATP + H+ → Triphosphate + Adenosyl cobinamide in the cytosol. ATP:cobinamide Cobeta-adenosyltransferase (EC 2.5.1.17), encoded by EPP17050.1.
- ATP + Cbl → Calomide + Triphosphate in the cytosol. ATP:cob(I)alamin Co-beta-adenosyltransferase (EC 2.5.1.17), encoded by EPP17050.1.
- ATP + L-Threonine → ADP + H+ + L-Threonine phosphate in the cytosol. ATP:L-threonine O-phosphotransferase (EC 2.7.1.-, 2.7.1.177), encoded by EPP16910.1.
- L-Threonine phosphate + H+ → CO2 + (R)-1-Aminopropan-2-yl phosphate in the cytosol. L-threonine-O-3-phosphate carboxy-lyase (EC 4.1.1.81), encoded by EPP16909.1.
- Dimethylbenzimidazole + Nicotinate ribonucleotide ⇌ alpha-Ribazole 5'-phosphate + H+ + Niacin in the cytosol. Nicotinate-nucleotide:dimethylbenzimidazole phospho-D-ribosyltransferase (EC 2.4.2.21), encoded by EPP16862.1 or EPP15005.1.
- H2O + alpha-Ribazole 5'-phosphate → Phosphate + alpha-Ribazole in the cytosol. alpha-ribazole 5-phosphate phosphatase (EC 3.1.3.73), no gene assigned.
- 7(1)-Hydroxychlorophyll a + NADP → Chlorophyll b + NADPH + H+ in the cytosol. 7(1)-hydroxychlorophyll-a:NADP+ oxidoreductase (EC 1.1.1.294), no gene assigned.

Subsystem: Porphyrin and chlorophyll metabolism